Stickland Reaction in an organism or community that the file does not name
Subsystem of SRR9206344.asm1 (Gibbons-Lab/2021_microbiome_course_data), a genome-scale metabolic model of an organism or community that the file does not name. It holds 3 reactions and 2 genes.
The model file names no subsystems; reactions are grouped by the subsystem or pathway that their identifiers have in BiGG, VMH, KEGG or MetaCyc, so a group may be only a fragment of its pathway.

1. Branched-chain-amino-acid transaminase
   (S)-3-Methyl-2-oxopentanoate + L-Glutamate <-> 2-Oxoglutarate + L-Isoleucine  (cytosol)
   Genes: k141_29_86

2. OIVD2E
   (S)-3-Methyl-2-oxopentanoate + Coenzyme A + 4 H+ + Nicotinamide adenine dinucleotide -> CO2 + 2-methylbutanoyl-CoA + Nicotinamide adenine dinucleotide - reduced  (cytosol)

3. VOR2bE
   3-Methyl-2-oxobutanoate + Coenzyme A + Oxidized ferredoxin -> CO2 + Reduced ferredoxin + H+ + Isobutyryl-CoA  (cytosol)
   Genes: k141_42_156